hispidol and hispidol 4'-O-beta-D-glucoside biosynthesis in an organism or community that the file does not name
Subsystem of metaCyc (sthiele/pyasp), a genome-scale metabolic model of an organism or community that the file does not name. It holds 5 reactions.
The model file names no subsystems; reactions are grouped by the subsystem or pathway that their identifiers have in BiGG, VMH, KEGG or MetaCyc, so a group may be only a fragment of its pathway.

reaction | equation | compartment | EC | gene rule | PMID
RXN-11086 | phenoxy radical VII: C15H10O5 ⇌ quinol vinyl ether: C15H10O5 | CCO-CYTOSOL | - | - | -
RXN-11087 | phenoxy radical VIII: C15H12O5 ⇌ hispidol: C15H10O4 + H2O: H2O | CCO-CYTOSOL | - | - | -
RXN-11083 | isoliquiritigenin: C15H12O4 + 2 hydrogen peroxide: H2O2 ⇌ phenoxy radical VI: C15H12O6 + 2 H2O: H2O | CCO-CYTOSOL | - | - | -
RXN-11084 | phenoxy radical VI: C15H12O6 + H2O: H2O ⇌ phenoxy radical VII: C15H10O5 + hydrogen peroxide: H2O2 + H2: H2 | CCO-CYTOSOL | - | - | -
RXN-11085 | phenoxy radical VI: C15H12O6 + H2O: H2O ⇌ phenoxy radical VIII: C15H12O5 + hydrogen peroxide: H2O2 | CCO-CYTOSOL | - | - | -